A KEGG organism pathway
Organism: Roseovarius sp. THAF27 (Prokaryotes > Bacteria > Alphaproteobacteria > Roseovarius)
The steps and any description are KEGG's general ones. This genome's genes are matched to them by orthology.

[Reaction sequence 1]
1) Acetyl-CoA <=> Acetyl phosphate. Acetyl-CoA + Orthophosphate <=> CoA + Acetyl phosphate (R00230, EC 2.3.1.8). Catalysed by phosphate acetyltransferase: pta (FIU89_00475).
2) Acetyl phosphate <=> Acetate. ATP + Acetate <=> ADP + Acetyl phosphate (R00315, EC 2.7.2.1). Catalysed by acetate kinase: ackA (FIU89_00480).

[Further reactions]
- Sulfoacetaldehyde => Acetyl phosphate + Sulfite. Sulfoacetaldehyde + Orthophosphate <=> Acetyl phosphate + Sulfite (R05651, EC 2.3.3.15). Catalysed by sulfoacetaldehyde acetyltransferase: xsc (FIU89_00470).
- Sulfoacetate => Sulfoacetyl-CoA. Sulfoacetate + CoA + ATP <=> Sulfoacetyl-CoA + AMP + Diphosphate (R13030, EC 6.2.1.-). Catalysed by sulfoacetate-CoA ligase: sauT2 (FIU89_14820).
- Sulfoacetyl-CoA => Sulfoacetaldehyde. Sulfoacetaldehyde + CoA + NADP+ <=> Sulfoacetyl-CoA + NADPH + H+ (R09557, EC 1.2.1.81). Catalysed by sulfoacetaldehyde dehydrogenase: sauS (FIU89_14815).
- Taurine => 5-L-Glutamyl-taurine. (5-L-Glutamyl)-peptide + Taurine <=> Peptide + 5-L-Glutamyl-taurine (R01687, EC 2.3.2.2). Catalysed by gamma-glutamyltranspeptidase / glutathione hydrolase: ywrD (FIU89_01655), ggt (FIU89_05475), acyI (FIU89_16220).
- Taurine + Pyruvate <=> Sulfoacetaldehyde + L-Alanine (R05652, EC 2.6.1.77). Catalysed by taurine-pyruvate aminotransferase: tpa1 (FIU89_00700).
- L-Alanine <=> Pyruvate. L-Alanine + NAD+ + H2O <=> Pyruvate + Ammonia + NADH + H+ (R00396, EC 1.4.1.1). Catalysed by alanine dehydrogenase: ald2 (FIU89_19440).

This pathway is Taurine and hypotaurine metabolism - Roseovarius sp. THAF27.
KEGG pathway roh00430
Class: Metabolism > Metabolism of other amino acids

[Modules complete in this genome]
- Phosphate acetyltransferase-acetate kinase pathway, acetyl-CoA => acetate (M00579)
